Glycerophospholipid metabolism in Acinetobacter baumannii AB TG27335 (part 2 of 2)
Subsystem of AGORA2 Acinetobacter baumannii AB TG27335, a genome-scale metabolic model of Acinetobacter baumannii AB TG27335, version 2.01. It holds 182 reactions and 24 genes.

96. isotetradecanoyl-phosphatidate cytidylyltransferase, EC 2.7.7.41
   CTP + H+ + 1,2-diisotetradecanoyl-sn-glycerol 3-phosphate (12-methyl-tridecanoyl, iso-C14) => CDP-1,2-diisotetradecanoylglycerol (12-methyl-tridecanoyl, iso-C14) + Diphosphate  (cytosol)
   Genes: B783_RS0119560
   MetaNetX MNXR80503

97. isotetradecanoyl-CDPdiacylglycerolsn-glycerol-3-phosphate 3-phosphatidyltransferase, EC 2.7.8.5
   CDP-1,2-diisotetradecanoylglycerol (12-methyl-tridecanoyl, iso-C14) + Glycerol 3-phosphate => CMP + H+ + Phosphatidylglycerophosphate (12-methyltridecanoyl, iso-C14)  (cytosol)
   Genes: B783_RS0103140
   MetaNetX MNXR28718

98. isotetradecanoyl-Phosphatidylglycerophosphate phosphohydrolase, EC 3.1.3.27
   H2O + Phosphatidylglycerophosphate (12-methyltridecanoyl, iso-C14) => Phosphatidylglycerol (12-methyltridecanoyl, iso-C14) + phosphate  (cytosol)
   Genes: B783_RS0113595
   MetaNetX MNXR28724

99. isotetradecanoyl-CDPdiacylglycerol-serine O-phosphatidyltransferase, EC 2.7.8.8
   CDP-1,2-diisotetradecanoylglycerol (12-methyl-tridecanoyl, iso-C14) + L-serine => CMP + H+ + Phosphatidylserine (12-methyl-tridecanoyl, iso-C14)  (cytosol)
   Genes: B783_RS0107510
   MetaNetX MNXR28685

100. isotetradecanoyl-phosphatidylserine decarboxylase, EC 4.1.1.65
   H+ + Phosphatidylserine (12-methyl-tridecanoyl, iso-C14) => CO2 + Phosphatidylethanolamine (12-methyl-tridecanoyl, iso-C14)  (cytosol)
   Genes: B783_RS0113535
   MetaNetX MNXR28691

101. isopentadecanoyl-glycerol-3-phosphate O-acyltransferase, EC 2.3.1.15
   Glycerol 3-phosphate + H+ + fa3coa,Iso-C15:0 CoA Isopentadecanoyl-CoA => 1-isopentadecanoyl-sn-glycerol 3-phosphate (13-methyl-tetradecanoyl, iso-C15) + CoA  (cytosol)
   Genes: B783_RS0107120
   MetaNetX MNXR28665

102. isopentadecanoyl-1-acylglycerol-3-phosphate O-acyltransferase, EC 2.3.1.51
   1-isopentadecanoyl-sn-glycerol 3-phosphate (13-methyl-tetradecanoyl, iso-C15) + fa3coa,Iso-C15:0 CoA Isopentadecanoyl-CoA => CoA + H+ + 1,2-diisopentadecanoyl-sn-glycerol 3-phosphate (13-methyl-tetradecanoyl, iso-C15)  (cytosol)
   Genes: B783_RS0115700 or B783_RS0104635
   MetaNetX MNXR28674

103. isopentadecanoyl-phosphatidate cytidylyltransferase, EC 2.7.7.41
   CTP + H+ + 1,2-diisopentadecanoyl-sn-glycerol 3-phosphate (13-methyl-tetradecanoyl, iso-C15) => CDP-1,2-diisopentadecanoylglycerol (13-methyl-tetradecanoyl, iso-C15) + Diphosphate  (cytosol)
   Genes: B783_RS0119560
   MetaNetX MNXR80504

104. isopentadecanoyl-CDPdiacylglycerolsn-glycerol-3-phosphate 3-phosphatidyltransferase, EC 2.7.8.5
   CDP-1,2-diisopentadecanoylglycerol (13-methyl-tetradecanoyl, iso-C15) + Glycerol 3-phosphate => CMP + H+ + Phosphatidylglycerophosphate (13-methyltetradecanoyl, iso-C15)  (cytosol)
   Genes: B783_RS0103140
   MetaNetX MNXR28719

105. isopentadecanoyl-Phosphatidylglycerophosphate phosphohydrolase, EC 3.1.3.27
   H2O + Phosphatidylglycerophosphate (13-methyltetradecanoyl, iso-C15) => Phosphatidylglycerol (13-methyltetradecanoyl, iso-C15) + phosphate  (cytosol)
   Genes: B783_RS0113595
   MetaNetX MNXR28725

106. isopentadecanoyl-CDPdiacylglycerol-serine O-phosphatidyltransferase, EC 2.7.8.8
   CDP-1,2-diisopentadecanoylglycerol (13-methyl-tetradecanoyl, iso-C15) + L-serine => CMP + H+ + Phosphatidylserine (13-methyl-tetradecanoyl, iso-C15)  (cytosol)
   Genes: B783_RS0107510
   MetaNetX MNXR28686

107. isopentadecanoyl-phosphatidylserine decarboxylase, EC 4.1.1.65
   H+ + Phosphatidylserine (13-methyl-tetradecanoyl, iso-C15) => CO2 + Phosphatidylethanolamine (13-methyl-tetradecanoyl, iso-C15)  (cytosol)
   Genes: B783_RS0113535
   MetaNetX MNXR28692

108. isohexadecanoyl-glycerol-3-phosphate O-acyltransferase, EC 2.3.1.15
   Glycerol 3-phosphate + H+ + fa6coa,Iso-C16:0 CoA Isohexadecanoyl-CoA => 1-isohexadecanoyl-sn-glycerol 3-phosphate (14-methyl-pentadecanoyl, iso-C16) + CoA  (cytosol)
   Genes: B783_RS0107120
   MetaNetX MNXR28667

109. isohexadecanoyl-1-acylglycerol-3-phosphate O-acyltransferase, EC 2.3.1.51
   1-isohexadecanoyl-sn-glycerol 3-phosphate (14-methyl-pentadecanoyl, iso-C16) + fa6coa,Iso-C16:0 CoA Isohexadecanoyl-CoA => CoA + H+ + 1,2-diisohexadecanoyl-sn-glycerol 3-phosphate (14-methyl-pentadecanoyl, iso-C16)  (cytosol)
   Genes: B783_RS0115700 or B783_RS0104635
   MetaNetX MNXR28676

110. isohexadecanoyl-phosphatidate cytidylyltransferase, EC 2.7.7.41
   CTP + H+ + 1,2-diisohexadecanoyl-sn-glycerol 3-phosphate (14-methyl-pentadecanoyl, iso-C16) => CDP-1,2-diisohexadecanoylglycerol (14-methyl-pentadecanoyl, iso-C16) + Diphosphate  (cytosol)
   Genes: B783_RS0119560
   MetaNetX MNXR80506

111. isohexadecanoyl-CDPdiacylglycerolsn-glycerol-3-phosphate 3-phosphatidyltransferase, EC 2.7.8.5
   CDP-1,2-diisohexadecanoylglycerol (14-methyl-pentadecanoyl, iso-C16) + Glycerol 3-phosphate => CMP + H+ + Phosphatidylglycerophosphate (14-methylpentadecanoyl, iso-C16)  (cytosol)
   Genes: B783_RS0103140
   MetaNetX MNXR28721

112. isohexadecanoyl-Phosphatidylglycerophosphate phosphohydrolase, EC 3.1.3.27
   H2O + Phosphatidylglycerophosphate (14-methylpentadecanoyl, iso-C16) => Phosphatidylglycerol (14-methylpentadecanoyl, iso-C16) + phosphate  (cytosol)
   Genes: B783_RS0113595
   MetaNetX MNXR28727

113. isohexadecanoyl-CDPdiacylglycerol-serine O-phosphatidyltransferase, EC 2.7.8.8
   CDP-1,2-diisohexadecanoylglycerol (14-methyl-pentadecanoyl, iso-C16) + L-serine => CMP + H+ + Phosphatidylserine (14-methyl-pentadecanoyl, iso-C16)  (cytosol)
   Genes: B783_RS0107510
   MetaNetX MNXR28688

114. isohexadecanoyl-phosphatidylserine decarboxylase, EC 4.1.1.65
   H+ + Phosphatidylserine (14-methyl-pentadecanoyl, iso-C16) => CO2 + Phosphatidylethanolamine (14-methyl-pentadecanoyl, iso-C16)  (cytosol)
   Genes: B783_RS0113535
   MetaNetX MNXR28694

115. isoheptadecanoyl-glycerol-3-phosphate O-acyltransferase, EC 2.3.1.15
   Glycerol 3-phosphate + fa11coa, Iso-C17:0 CoA Isoheptadecanoyl-CoA => 1-isoheptadecanoyl-sn-glycerol 3-phosphate (15-methyl-hexadecanoyl, iso-C17) + CoA  (cytosol)
   Genes: B783_RS0107120
   MetaNetX MNXR28662

116. isoheptadecanoyl-1-acylglycerol-3-phosphate O-acyltransferase, EC 2.3.1.51
   1-isoheptadecanoyl-sn-glycerol 3-phosphate (15-methyl-hexadecanoyl, iso-C17) + fa11coa, Iso-C17:0 CoA Isoheptadecanoyl-CoA => CoA + 1,2-diisoheptadecanoyl-sn-glycerol 3-phosphate (15-methyl-hexadecanoyl, iso-C17)  (cytosol)
   Genes: B783_RS0115700 or B783_RS0104635
   MetaNetX MNXR28672

117. isoheptadecanoyl-phosphatidate cytidylyltransferase, EC 2.7.7.41
   CTP + H+ + 1,2-diisoheptadecanoyl-sn-glycerol 3-phosphate (15-methyl-hexadecanoyl, iso-C17) => CDP-1,2-diisoheptadecanoylglycerol (15-methyl-hexadecanoyl, iso-C17) + Diphosphate  (cytosol)
   Genes: B783_RS0119560
   MetaNetX MNXR80501

118. isoheptadecanoyl-CDPdiacylglycerolsn-glycerol-3-phosphate 3-phosphatidyltransferase, EC 2.7.8.5
   CDP-1,2-diisoheptadecanoylglycerol (15-methyl-hexadecanoyl, iso-C17) + Glycerol 3-phosphate => CMP + H+ + Phosphatidylglycerophosphate (15-methyl-hexadecanoyl, iso-C17)  (cytosol)
   Genes: B783_RS0103140
   MetaNetX MNXR28716

119. isoheptadecanoyl-Phosphatidylglycerophosphate phosphohydrolase, EC 3.1.3.27
   H2O + Phosphatidylglycerophosphate (15-methyl-hexadecanoyl, iso-C17) => Phosphatidylglycerol (15-methyl-hexadecanoyl, iso-C17) + phosphate  (cytosol)
   Genes: B783_RS0113595
   MetaNetX MNXR28722

120. isoheptadecanoyl-CDPdiacylglycerol-serine O-phosphatidyltransferase, EC 2.7.8.8
   CDP-1,2-diisoheptadecanoylglycerol (15-methyl-hexadecanoyl, iso-C17) + L-serine => CMP + H+ + Phosphatidylserine (15-methyl-hexadecanoyl, iso-C17)  (cytosol)
   Genes: B783_RS0107510
   MetaNetX MNXR28683

121. isoheptadecanoyl-phosphatidylserine decarboxylase, EC 4.1.1.65
   H+ + Phosphatidylserine (15-methyl-hexadecanoyl, iso-C17) => CO2 + Phosphatidylethanolamine (15-methyl-hexadecanoyl, iso-C17)  (cytosol)
   Genes: B783_RS0113535
   MetaNetX MNXR28689

122. Glycerol-3-Phosphate Dehydrogenase (NAD), EC 1.1.1.94
   Glycerol 3-phosphate + NAD+ <=> Dihydroxyacetone phosphate + H+ + NADH  (cytosol)
   Genes: B783_RS0101290
   MetaNetX MNXR2438

123. Alkaline Phosphatase, EC 3.1.3.1
   Dihydroxyacetone phosphate + H2O => glycerone + phosphate  (cytosol)
   Genes: B783_RS0103905
   MetaNetX MNXR662

124. glycerol-3-phosphate dehydrogenase (NADP), EC 1.1.1.94
   Glycerol 3-phosphate + NADP+ => Dihydroxyacetone phosphate + H+ + NADPH  (cytosol)
   Genes: B783_RS0101290
   Rhea 11099; KEGG R00844; MetaNetX MNXR99877

125. glycerol-3-phosphate dehydrogenase (ubiquinone-8), EC 1.1.99.5
   Glycerol 3-phosphate + Ubiquinone-8 => Dihydroxyacetone phosphate + Ubiquinol-8  (cytosol)
   Genes: B783_RS0116810
   MetaNetX MNXR69074

126. glycerol-3-phosphate dehydrogenase (menaquinone-8), EC 1.1.99.5
   Glycerol 3-phosphate + Menaquinone 8 => Dihydroxyacetone phosphate + Menaquinol 8  (cytosol)
   Genes: B783_RS0116810
   MetaNetX MNXR26706

127. glycerol-3-phosphate dehydrogenase (demethylmenaquinone-8), EC 1.1.99.5
   2-Demethylmenaquinone 8 + Glycerol 3-phosphate => 2-Demethylmenaquinol 8 + Dihydroxyacetone phosphate  (cytosol)
   Genes: B783_RS0116810
   MetaNetX MNXR69075

128. glycerol 3 phosphate dehydrogenase FAD irreversible
   FAD + Glycerol 3-phosphate => Dihydroxyacetone phosphate + FADH2  (cytosol)
   Genes: B783_RS0116810

129. Phosphatidylserine syntase (n-C14:0), EC 2.7.8.8
   CDP-1,2-ditetradecanoylglycerol + L-serine => CMP + H+ + phosphatidylserine (ditetradecanoyl, n-C14:0)  (cytosol)
   Genes: B783_RS0107510
   MetaNetX MNXR69813

130. Phosphatidylserine decarboxylase (n-C14:0), EC 4.1.1.65
   H+ + phosphatidylserine (ditetradecanoyl, n-C14:0) => CO2 + phosphatidylethanolamine (ditetradecanoyl, n-C14:0)  (cytosol)
   Genes: B783_RS0113535
   MetaNetX MNXR69802

131. 6-carboxyhexanoate-CoA ligase, EC 6.2.1.14
   ATP + CoA + Pimelate => AMP + Pimeloyl-CoA + Diphosphate  (cytosol)
   MetaNetX MNXR1141

132. diacylglycerol kinase (n-C12:0), EC 2.7.1.107
   1,2-Diacyl-sn-glycerol (didodecanoyl, n-C12:0) + ATP => ADP + H+ + 1,2-didodecanoyl-sn-glycerol 3-phosphate  (cytosol)
   Genes: B783_RS0116775
   MetaNetX MNXR94179

133. diacylglycerol kinase (n-C14:0), EC 2.7.1.107
   1,2-Diacyl-sn-glycerol (ditetradecanoyl, n-C14:0) + ATP => ADP + H+ + 1,2-ditetradecanoyl-sn-glycerol 3-phosphate  (cytosol)
   Genes: B783_RS0116775
   MetaNetX MNXR94180

134. diacylglycerol kinase (n-C14:1), EC 2.7.1.107
   1,2-Diacyl-sn-glycerol (ditetradec-7-enoyl, n-C14:1) + ATP => ADP + H+ + 1,2-ditetradec-7-enoyl-sn-glycerol 3-phosphate  (cytosol)
   Genes: B783_RS0116775
   MetaNetX MNXR94181

135. diacylglycerol kinase (n-C16:0), EC 2.7.1.107
   1,2-Diacyl-sn-glycerol (dihexadecanoyl, n-C16:0) + ATP => ADP + H+ + 1,2-dihexadecanoyl-sn-glycerol 3-phosphate  (cytosol)
   Genes: B783_RS0116775
   MetaNetX MNXR82117

136. diacylglycerol kinase (n-C16:1), EC 2.7.1.107
   1,2-Diacyl-sn-glycerol (dihexadec-9-enoyl, n-C16:1) + ATP => ADP + H+ + 1,2-dihexadec-9-enoyl-sn-glycerol 3-phosphate  (cytosol)
   Genes: B783_RS0116775
   MetaNetX MNXR94182

137. diacylglycerol kinase (n-C18:0), EC 2.7.1.107
   1,2-Diacyl-sn-glycerol (dioctadecanoyl, n-C18:0) + ATP => ADP + H+ + 1,2-dioctadecanoyl-sn-glycerol 3-phosphate  (cytosol)
   Genes: B783_RS0116775
   MetaNetX MNXR94183

138. diacylglycerol kinase (n-C18:1), EC 2.7.1.107
   1,2-Diacyl-sn-glycerol (dioctadec-11-enoyl, n-C18:1) + ATP => ADP + H+ + 1,2-dioctadec-11-enoyl-sn-glycerol 3-phosphate  (cytosol)
   Genes: B783_RS0116775
   MetaNetX MNXR94184

139. Glycerophosphodiester Phosphodiesterase (Glycerophosphocholine), EC 3.1.4.2, 3.1.4.46
   sn-Glycero-3-phosphocholine + H2O => Choline + Glycerol 3-phosphate + H+  (cytosol)
   Genes: B783_RS0108500 or B783_RS0119840 or B783_RS0116765
   Rhea 16064; KEGG R01030; MetaNetX MNXR100410

140. anteisoheptadecanoyl-Diacylglycerol kinase, EC 2.7.1.107
   1,2-Dianteisoheptadecanoyl-sn-glycerol + ATP => ADP + H+ + 1,2-dianteisoheptadecanoyl-sn-glycerol 3-phosphate (14-methyl-hexadecanoyl, anteiso-C17)  (cytosol)
   Genes: B783_RS0116775
   MetaNetX MNXR28711

141. anteisopentadecanoyl-Diacylglycerol kinase, EC 2.7.1.107
   1,2-Dianteisopentadecanoyl-sn-glycerol + ATP => ADP + H+ + 1,2-dianteisopentadecanoyl-sn-glycerol 3-phosphate (12-methyl-tetradecanoyl, anteiso-C15)  (cytosol)
   Genes: B783_RS0116775
   MetaNetX MNXR28714

142. isoheptadecanoyl-Diacylglycerol kinase, EC 2.7.1.107
   1,2-Diisoheptadecanoyl-sn-glycerol + ATP => ADP + H+ + 1,2-diisoheptadecanoyl-sn-glycerol 3-phosphate (15-methyl-hexadecanoyl, iso-C17)  (cytosol)
   Genes: B783_RS0116775
   MetaNetX MNXR28710

143. isohexadecanoyl-Diacylglycerol kinase, EC 2.7.1.107
   1,2-Diisohexadecanoyl-sn-glycerol + ATP => ADP + H+ + 1,2-diisohexadecanoyl-sn-glycerol 3-phosphate (14-methyl-pentadecanoyl, iso-C16)  (cytosol)
   Genes: B783_RS0116775
   MetaNetX MNXR28715

144. isopentadecanoyl-Diacylglycerol kinase, EC 2.7.1.107
   1,2-Diisopentadecanoyl-sn-glycerol + ATP => ADP + H+ + 1,2-diisopentadecanoyl-sn-glycerol 3-phosphate (13-methyl-tetradecanoyl, iso-C15)  (cytosol)
   Genes: B783_RS0116775
   MetaNetX MNXR28713

145. isotetradecanoyl-Diacylglycerol kinase, EC 2.7.1.107
   1,2-Diisotetradecanoyl-sn-glycerol + ATP => ADP + H+ + 1,2-diisotetradecanoyl-sn-glycerol 3-phosphate (12-methyl-tridecanoyl, iso-C14)  (cytosol)
   Genes: B783_RS0116775
   MetaNetX MNXR28712

146. Lysophospholipase L1 (2-acylglycerophosphoethanolamine, n-C12:0), EC 3.1.1.5
   1-Acyl-sn-glycero-3-phosphoethanolamine (n-C12:0) + H2O => laurate + sn-Glycero-3-phosphoethanolamine + H+  (cytosol)
   Genes: B783_RS0117360 or B783_RS0101035 or B783_RS0111695 or B783_RS0100825
   MetaNetX MNXR94194

147. Glycerophosphodiester phosphodiesterase (Glycerophosphoethanolamine), EC 3.1.4.46
   sn-Glycero-3-phosphoethanolamine + H2O => Ethanolamine + Glycerol 3-phosphate + H+  (cytosol)
   Genes: B783_RS0116765 or B783_RS0119840 or B783_RS0108500
   MetaNetX MNXR2803

148. Lysophospholipase L1 (2-acylglycerophosphoethanolamine, n-C14:0), EC 3.1.1.5
   1-Acyl-sn-glycero-3-phosphoethanolamine (n-C14:0) + H2O => sn-Glycero-3-phosphoethanolamine + H+ + tetradecanoate (n-C14:0)  (cytosol)
   Genes: B783_RS0117360 or B783_RS0101035 or B783_RS0100825 or B783_RS0111695
   MetaNetX MNXR3277

149. Lysophospholipase L1 (2-acylglycerophosphoethanolamine, n-C14:1), EC 3.1.1.5
   1-Acyl-sn-glycero-3-phosphoethanolamine (n-C14:1) + H2O => sn-Glycero-3-phosphoethanolamine + H+ + tetradecenoate (n-C14:1)  (cytosol)
   Genes: B783_RS0101035 or B783_RS0117360 or B783_RS0100825 or B783_RS0111695
   MetaNetX MNXR94195

150. Lysophospholipase L1 (2-acylglycerophosphoethanolamine, n-C16:0), EC 3.1.1.5
   1-Acyl-sn-glycero-3-phosphoethanolamine (n-C16:0) + H2O => sn-Glycero-3-phosphoethanolamine + H+ + Hexadecanoate (n-C16:0)  (cytosol)
   Genes: B783_RS0100825 or B783_RS0111695 or B783_RS0101035 or B783_RS0117360
   MetaNetX MNXR3279

151. Lysophospholipase L1 (2-acylglycerophosphoethanolamine, n-C16:1), EC 3.1.1.5
   1-Acyl-sn-glycero-3-phosphoethanolamine (n-C16:1) + H2O => sn-Glycero-3-phosphoethanolamine + H+ + Hexadecenoate (n-C16:1)  (cytosol)
   Genes: B783_RS0117360 or B783_RS0101035 or B783_RS0100825 or B783_RS0111695
   MetaNetX MNXR94196

152. Lysophospholipase L1 (2-acylglycerophosphoethanolamine, n-C18:0), EC 3.1.1.5
   1-Acyl-sn-glycero-3-phosphoethanolamine (n-C18:0) + H2O => sn-Glycero-3-phosphoethanolamine + H+ + octadecanoate (n-C18:0)  (cytosol)
   Genes: B783_RS0111695 or B783_RS0100825 or B783_RS0101035 or B783_RS0117360
   MetaNetX MNXR80382

153. Lysophospholipase L1 (2-acylglycerophosphoethanolamine, n-C18:1), EC 3.1.1.5
   1-Acyl-sn-glycero-3-phosphoethanolamine (n-C18:1) + H2O => sn-Glycero-3-phosphoethanolamine + H+ + octadecenoate (n-C18:1)  (cytosol)
   Genes: B783_RS0100825 or B783_RS0111695 or B783_RS0101035 or B783_RS0117360
   MetaNetX MNXR80383

154. Lysophospholipase L1 (2-acylglycerophosphoglycerol, n-C12:0), EC 3.1.1.5
   1-Acyl-sn-glycero-3-phosphoglycerol (n-C12:0) + H2O => laurate + Glycerophosphoglycerol + H+  (cytosol)
   Genes: B783_RS0117360 or B783_RS0101035 or B783_RS0111695 or B783_RS0100825
   MetaNetX MNXR94197

155. Glycerophosphodiester phosphodiesterase (Glycerophosphoglycerol), EC 3.1.4.46
   Glycerophosphoglycerol + H2O => Glycerol 3-phosphate + Glycerol + H+  (cytosol)
   Genes: B783_RS0116765 or B783_RS0108500 or B783_RS0119840
   MetaNetX MNXR69183

156. Lysophospholipase L1 (2-acylglycerophosphoglycerol, n-C14:0), EC 3.1.1.5
   1-Acyl-sn-glycero-3-phosphoglycerol (n-C14:0) + H2O => Glycerophosphoglycerol + H+ + tetradecanoate (n-C14:0)  (cytosol)
   Genes: B783_RS0101035 or B783_RS0117360 or B783_RS0111695 or B783_RS0100825
   MetaNetX MNXR94198

157. Lysophospholipase L1 (2-acylglycerophosphoglycerol, n-C14:1), EC 3.1.1.5
   1-Acyl-sn-glycero-3-phosphoglycerol (n-C14:1) + H2O => Glycerophosphoglycerol + H+ + tetradecenoate (n-C14:1)  (cytosol)
   Genes: B783_RS0101035 or B783_RS0117360 or B783_RS0111695 or B783_RS0100825
   MetaNetX MNXR94199

158. Lysophospholipase L1 (2-acylglycerophosphoglycerol, n-C16:0), EC 3.1.1.5
   1-Acyl-sn-glycero-3-phosphoglycerol (n-C16:0) + H2O => Glycerophosphoglycerol + H+ + Hexadecanoate (n-C16:0)  (cytosol)
   Genes: B783_RS0100825 or B783_RS0111695 or B783_RS0101035 or B783_RS0117360
   MetaNetX MNXR94200

159. Lysophospholipase L1 (2-acylglycerophosphoglycerol, n-C16:1), EC 3.1.1.5
   1-Acyl-sn-glycero-3-phosphoglycerol (n-C16:1) + H2O => Glycerophosphoglycerol + H+ + Hexadecenoate (n-C16:1)  (cytosol)
   Genes: B783_RS0100825 or B783_RS0111695 or B783_RS0101035 or B783_RS0117360
   MetaNetX MNXR94201

160. Lysophospholipase L1 (2-acylglycerophosphoglycerol, n-C18:0), EC 3.1.1.5
   1-Acyl-sn-glycero-3-phosphoglycerol (n-C18:0) + H2O => Glycerophosphoglycerol + H+ + octadecanoate (n-C18:0)  (cytosol)
   Genes: B783_RS0100825 or B783_RS0111695 or B783_RS0101035 or B783_RS0117360
   MetaNetX MNXR94202

161. Lysophospholipase L1 (2-acylglycerophosphoglycerol, n-C18:1), EC 3.1.1.5
   1-Acyl-sn-glycero-3-phosphoglycerol (n-C18:1) + H2O => Glycerophosphoglycerol + H+ + octadecenoate (n-C18:1)  (cytosol)
   Genes: B783_RS0117360 or B783_RS0101035 or B783_RS0100825 or B783_RS0111695
   MetaNetX MNXR69346

162. Lysophospholipase L2 (2-acylglycerophosphotidate, n-C12:0), EC 3.1.1.5
   2-dodecanoyl-sn-glycerol 3-phosphate + H2O => laurate + Glycerol 3-phosphate + 2 H+  (cytosol)
   Genes: B783_RS0101035 or B783_RS0117360 or B783_RS0100825 or B783_RS0111695
   MetaNetX MNXR69347

163. Lysophospholipase L2 (2-acylglycerophosphotidate, n-C14:0), EC 3.1.1.5
   2-tetradecanoyl-sn-glycerol 3-phosphate + H2O => Glycerol 3-phosphate + 2 H+ + tetradecanoate (n-C14:0)  (cytosol)
   Genes: B783_RS0111695 or B783_RS0100825 or B783_RS0101035 or B783_RS0117360
   MetaNetX MNXR69348

164. Lysophospholipase L2 (2-acylglycerophosphotidate, n-C14:1), EC 3.1.1.5
   2-tetradec-7-enoyl-sn-glycerol 3-phosphate + H2O => Glycerol 3-phosphate + 2 H+ + tetradecenoate (n-C14:1)  (cytosol)
   Genes: B783_RS0100825 or B783_RS0111695 or B783_RS0117360 or B783_RS0101035
   MetaNetX MNXR69349

165. Lysophospholipase L2 (2-acylglycerophosphotidate, n-C16:0), EC 3.1.1.5
   2-hexadecanoyl-sn-glycerol 3-phosphate + H2O => Glycerol 3-phosphate + 2 H+ + Hexadecanoate (n-C16:0)  (cytosol)
   Genes: B783_RS0117360 or B783_RS0101035 or B783_RS0100825 or B783_RS0111695
   MetaNetX MNXR83224

166. Lysophospholipase L2 (2-acylglycerophosphotidate, n-C16:1), EC 3.1.1.5
   2-hexadec-9-enoyl-sn-glycerol 3-phosphate + H2O => Glycerol 3-phosphate + 2 H+ + Hexadecenoate (n-C16:1)  (cytosol)
   Genes: B783_RS0111695 or B783_RS0100825 or B783_RS0101035 or B783_RS0117360
   MetaNetX MNXR80385

167. Lysophospholipase L2 (2-acylglycerophosphotidate, n-C18:0), EC 3.1.1.5
   2-octadecanoyl-sn-glycerol 3-phosphate + H2O => Glycerol 3-phosphate + 2 H+ + octadecanoate (n-C18:0)  (cytosol)
   Genes: B783_RS0100825 or B783_RS0111695 or B783_RS0117360 or B783_RS0101035
   MetaNetX MNXR83225

168. Lysophospholipase L2 (2-acylglycerophosphotidate, n-C18:1), EC 3.1.1.5
   2-octadec-11-enoyl-sn-glycerol 3-phosphate + H2O => Glycerol 3-phosphate + 2 H+ + octadecenoate (n-C18:1)  (cytosol)
   Genes: B783_RS0111695 or B783_RS0100825 or B783_RS0117360 or B783_RS0101035
   MetaNetX MNXR69352

169. Lysophospholipase L2 (2-acylglycerophosphoethanolamine, n-C12:0), EC 3.1.1.5
   2-Acyl-sn-glycero-3-phosphoethanolamine (n-C12:0) + H2O => laurate + sn-Glycero-3-phosphoethanolamine + H+  (cytosol)
   Genes: B783_RS0101035 or B783_RS0117360 or B783_RS0100825 or B783_RS0111695
   MetaNetX MNXR94217

170. Lysophospholipase L2 (2-acylglycerophosphoethanolamine, n-C14:0), EC 3.1.1.5
   2-Acyl-sn-glycero-3-phosphoethanolamine (n-C14:0) + H2O => sn-Glycero-3-phosphoethanolamine + H+ + tetradecanoate (n-C14:0)  (cytosol)
   Genes: B783_RS0100825 or B783_RS0111695 or B783_RS0117360 or B783_RS0101035
   MetaNetX MNXR3312

171. Lysophospholipase L2 (2-acylglycerophosphoethanolamine, n-C14:1), EC 3.1.1.5
   2-Acyl-sn-glycero-3-phosphoethanolamine (n-C14:1) + H2O => sn-Glycero-3-phosphoethanolamine + H+ + tetradecenoate (n-C14:1)  (cytosol)
   Genes: B783_RS0101035 or B783_RS0117360 or B783_RS0111695 or B783_RS0100825
   MetaNetX MNXR94218

172. Lysophospholipase L2 (2-acylglycerophosphoethanolamine, n-C16:0), EC 3.1.1.5
   2-Acyl-sn-glycero-3-phosphoethanolamine (n-C16:0) + H2O => sn-Glycero-3-phosphoethanolamine + H+ + Hexadecanoate (n-C16:0)  (cytosol)
   Genes: B783_RS0111695 or B783_RS0100825 or B783_RS0101035 or B783_RS0117360
   MetaNetX MNXR69370

173. Lysophospholipase L2 (2-acylglycerophosphoethanolamine, n-C16:1), EC 3.1.1.5
   2-Acyl-sn-glycero-3-phosphoethanolamine (n-C16:1) + H2O => sn-Glycero-3-phosphoethanolamine + H+ + Hexadecenoate (n-C16:1)  (cytosol)
   Genes: B783_RS0101035 or B783_RS0117360 or B783_RS0100825 or B783_RS0111695
   MetaNetX MNXR94219

174. Lysophospholipase L2 (2-acylglycerophosphoethanolamine, n-C18:0), EC 3.1.1.5
   2-Acyl-sn-glycero-3-phosphoethanolamine (n-C18:0) + H2O => sn-Glycero-3-phosphoethanolamine + H+ + octadecanoate (n-C18:0)  (cytosol)
   Genes: B783_RS0100825 or B783_RS0111695 or B783_RS0117360 or B783_RS0101035
   MetaNetX MNXR69371

175. Lysophospholipase L2 (2-acylglycerophosphoethanolamine, n-C18:1), EC 3.1.1.5
   2-Acyl-sn-glycero-3-phosphoethanolamine (n-C18:1) + H2O => sn-Glycero-3-phosphoethanolamine + H+ + octadecenoate (n-C18:1)  (cytosol)
   Genes: B783_RS0111695 or B783_RS0100825 or B783_RS0101035 or B783_RS0117360
   MetaNetX MNXR94220

176. Lysophospholipase L2 (2-acylglycerophosphoglycerol, n-C12:0), EC 3.1.1.5
   2-Acyl-sn-glycero-3-phosphoglycerol (n-C12:0) + H2O => laurate + Glycerophosphoglycerol + H+  (cytosol)
   Genes: B783_RS0111695 or B783_RS0100825 or B783_RS0117360 or B783_RS0101035
   MetaNetX MNXR94221

177. Lysophospholipase L2 (2-acylglycerophosphoglycerol, n-C14:0), EC 3.1.1.5
   2-Acyl-sn-glycero-3-phosphoglycerol (n-C14:0) + H2O => Glycerophosphoglycerol + H+ + tetradecanoate (n-C14:0)  (cytosol)
   Genes: B783_RS0117360 or B783_RS0101035 or B783_RS0111695 or B783_RS0100825
   MetaNetX MNXR94222

178. Lysophospholipase L2 (2-acylglycerophosphoglycerol, n-C14:1), EC 3.1.1.5
   2-Acyl-sn-glycero-3-phosphoglycerol (n-C14:1) + H2O => Glycerophosphoglycerol + H+ + tetradecenoate (n-C14:1)  (cytosol)
   Genes: B783_RS0100825 or B783_RS0111695 or B783_RS0117360 or B783_RS0101035
   MetaNetX MNXR94223

179. Lysophospholipase L2 (2-acylglycerophosphoglycerol, n-C16:0), EC 3.1.1.5
   2-Acyl-sn-glycero-3-phosphoglycerol (n-C16:0) + H2O => Glycerophosphoglycerol + H+ + Hexadecanoate (n-C16:0)  (cytosol)
   Genes: B783_RS0101035 or B783_RS0117360 or B783_RS0111695 or B783_RS0100825
   MetaNetX MNXR94224

180. Lysophospholipase L2 (2-acylglycerophosphoglycerol, n-C16:1), EC 3.1.1.5
   2-Acyl-sn-glycero-3-phosphoglycerol (n-C16:1) + H2O => Glycerophosphoglycerol + H+ + Hexadecenoate (n-C16:1)  (cytosol)
   Genes: B783_RS0111695 or B783_RS0100825 or B783_RS0117360 or B783_RS0101035
   MetaNetX MNXR94225

181. Lysophospholipase L2 (2-acylglycerophosphoglycerol, n-C18:0), EC 3.1.1.5
   2-Acyl-sn-glycero-3-phosphoglycerol (n-C18:0) + H2O => Glycerophosphoglycerol + H+ + octadecanoate (n-C18:0)  (cytosol)
   Genes: B783_RS0100825 or B783_RS0111695 or B783_RS0117360 or B783_RS0101035
   MetaNetX MNXR94226

182. Lysophospholipase L2 (2-acylglycerophosphoglycerol, n-C18:1), EC 3.1.1.5
   2-Acyl-sn-glycero-3-phosphoglycerol (n-C18:1) + H2O => Glycerophosphoglycerol + H+ + octadecenoate (n-C18:1)  (cytosol)
   Genes: B783_RS0117360 or B783_RS0101035 or B783_RS0100825 or B783_RS0111695
   MetaNetX MNXR94227